# S-Adenosyl-L-Methionine Biosynthesis (SMP0427497)

Organism: Pseudomonas putida GB-1
Category: Metabolite Pathway / Metabolic
Propagated by homology from SMP0000857

## Description
S-adenosyl-L-methionine biosynthesis(SAM) is synthesized in the cytosol of the cell from L-methionine and ATP. This reaction is catalyzed by methionine adenosyltransferase. L methione is taken up from the environment through a complex reaction coupled transport and then proceeds too synthesize the s adenosylmethionine through a adenosylmethionine synthase. S-adenosylmethionine then interacts with a hydrogen ion through an adenosylmethionine decarboxylase resulting in a carbon dioxide and a S-adenosyl 3-methioninamine. This compound interacts with a putrescine through a spermidine synthase resulting in a spermidine, a hydrogen ion and a S-methyl-5'-thioadenosine. The latter compound is degraded by interacting with a water molecule through a 5' methylthioadenosine nucleosidase resulting in an adenine and a S-methylthioribose which is then release into the environment